One subsystem of Path2Models BMID000000140889, a genome-scale metabolic model of Bacillus tusciae (strain DSM 2912 / NBRC 15312 / T2): 7 reactions and 4 genes.
The model assigns no subsystems; reactions are grouped by the KEGG pathway of their KEGG reaction, so a group may be only a fragment of its pathway. Arrows are two-way because the pipeline did not curate directions.

- glycerone phosphate ⇌ D-glyceraldehyde 3-phosphate in the intracellular. D-glyceraldehyde-3-phosphate aldose-ketose-isomerase (EC 5.3.1.1), encoded by Btus_2141.
- H2O + 1D-myo-inositol 3-phosphate(2-) ⇌ myo-inositol + phosphate in the intracellular. 1D-myo-Inositol 3-phosphate phosphohydrolase (EC 3.1.3.25), encoded by Btus_1140.
- H2O + 1D-myo-inositol 4-phosphate(2-) ⇌ myo-inositol + phosphate in the intracellular. 1D-myo-Inositol 4-phosphate phosphohydrolase (EC 3.1.3.25), encoded by Btus_1140.
- H2O + 1D-myo-inositol 1-phosphate(2-) ⇌ myo-inositol + phosphate in the intracellular. 1D-myo-Inositol 1-phosphate phosphohydrolase (EC 3.1.3.25), encoded by Btus_1140.
- H2O + a 1-phosphatidyl-1D-myo-inositol ⇌ 1,2-diacyl-sn-glycerol + 1D-myo-inositol 1-phosphate(2-) in the intracellular. 1-Phosphatidyl-D-myo-inositol inositolphosphohydrolase (EC 3.1.4.3, 4.6.1.13), encoded by Btus_0254.
- CoA + 3-oxopropanoate + NAD(+) ⇌ NADH(2-) + CO(2) + acetyl-CoA(4-) in the intracellular. 3-Oxopropanoate:NAD+ oxidoreductase (decarboxylating, CoA-acetylating) (EC 1.2.1.-, 1.2.1.18, 1.2.1.27), encoded by Btus_3089.
- CO(2) + acetyl-CoA(4-) + NADPH ⇌ CoA + 3-oxopropanoate + NADP(+) in the intracellular. 3-Oxopropanoate:NADP+ oxidoreductase (decarboxylating, CoA-acetylating) (EC 1.2.1.-, 1.2.1.18), encoded by Btus_3089.

Subsystem: Inositol phosphate metabolism